Model Exported from COBRA Toolbox (emilpaulitz/PCM): MetaCyc:inosine-5'-phosphate biosynthesis II
Organism: Arabidopsis thaliana
5 reactions and 8 genes.

1. IMP 1,2-hydrolase (decyclizing) (R01127), EC 3.5.4.10
   H2O, water + Inosine 5-Monophosphate <-> 5-Formamidoimidazole-4-carboxamide ribotide  (chloroplast)
   Genes: LOC11429175 or LOC11437125 or lcl_NC_053044.1_prot_XP_003598438.1_444 or lcl_NC_053044.1_prot_XP_039688207.1_445 or lcl_NC_053046.1_prot_XP_024640377.1_4524 or lcl_NC_053046.1_prot_XP_039690403.1_4525

2. 1-(5-phospho-D-ribosyl)-5-amino-4-imidazolecarboxylate carboxy-lyase (R04209), EC 4.1.1.21
   H+, proton + 5-amino-1-(5-phosphonato-D-ribosyl)imidazolium-4-carboxylate <-> CO2, carbon dioxide + 5-Aminoimidazole ribonucleotide  (chloroplast)
   Genes: LOC11405596

3. PIMCAR carboxy-lyase (PIMCARCL_h), EC 4.1.1.21
   CO2, carbon dioxide + 5-Aminoimidazole ribonucleotide -> H+, proton + 5-amino-1-(5-phosphonato-D-ribosyl)imidazolium-4-carboxylate  (chloroplast)
   Genes: LOC11405596

4. SAICAR synthetase (SAICARS_h), EC 6.3.2.6
   Adenosine 5-triphosphate + Aspartate + 5-amino-1-(5-phosphonato-D-ribosyl)imidazolium-4-carboxylate -> Adenosine 5-diphosphate + Orthophosphate + 2 H+, proton + (2S)-2-[5-amino-1-(5-O-phosphonato-beta-D-ribosyl)imidazole-4-carboxamido]succinate  (chloroplast)
   Genes: LOC11426009

5. 1-(5'-phosphoribosyl)-5-amino-4-(N-succinocarboxamide)-imidazole AMP-lyase (R04559), EC 4.3.2.2
   (2S)-2-[5-amino-1-(5-O-phosphonato-beta-D-ribosyl)imidazole-4-carboxamido]succinate -> Fumarate + 5-amino-1-(5-phospho-D-ribosyl)imidazole-4-carboxamide  (chloroplast)